cis-genanyl-CoA degradation in an organism or community that the file does not name
Subsystem of BY (cumbof/muODE), a genome-scale metabolic model of an organism or community that the file does not name. It holds 4 reactions and 3 genes.

reaction | equation | compartment | EC | gene rule | PMID
Acetate:CoA ligase (AMP-forming) | ATP + CoA + Acetate → PPi + H+ + AMP + Acetyl-CoA | cytosol | 6.2.1.1 | CM170637_1_458 | -
ATP:acetate adenylyltransferase | ATP + Acetate → PPi + Acetyl adenylate | cytosol | 6.2.1.1 | CM170637_1_458 | -
acetyl adenylate:CoA acetyltransferase | CoA + Acetyl adenylate → H+ + AMP + Acetyl-CoA | cytosol | 6.2.1.1 | CM170637_1_458 | -
geranoyl-CoA:carbon-dioxide ligase (ADP-forming) | ATP + H2CO3 + Geranoyl-CoA ⇌ Phosphate + H+ + ADP + Isohexenyl-glutaconyl-CoA | cytosol | 6.4.1.5 | CM170637_1_2617 or CM170637_1_3152 | -

Genes: CM170637_1_458, CM170637_1_2617, CM170637_1_3152